747.973 (emmamglass/PATHGENN): Inositol phosphate metabolism
Organism: Pasteurella multocida
3 reactions and 2 genes.
The model file names no subsystems; reactions are grouped by the subsystem or pathway that their identifiers have in BiGG, VMH, KEGG or MetaCyc, so a group may be only a fragment of its pathway.

reaction | equation | compartment | EC | gene rule | PMID
scyllo-inositol:NADP+ oxidoreductase | scyllo-Inositol + NADP <-> 2-Inosose + NADPH + H+ | cytosol | 1.1.1.-, 1.1.1.371 | pdag:4362423_00789 | -
1D-myo-Inositol 1-phosphate phosphohydrolase | Inositol 1-phosphate + H2O -> L-Inositol + Phosphate | cytosol | 3.1.3.25 | pdag:4362423_00185 | -
1D-myo-Inositol 4-phosphate phosphohydrolase | Inositol 4-phosphate + H2O -> Phosphate + L-Inositol | cytosol | 3.1.3.25 | pdag:4362423_00185 | -

Genes: pdag:4362423_00789, pdag:4362423_00185